Organism: Mus musculus
Category: Metabolite Pathway / Metabolic
Propagated by homology from PW016558

## Reactions
1. L-Serine + PC(22:1(13Z)/22:2(13Z,16Z)) => Choline + PS(22:1(13Z)/22:2(13Z,16Z)); catalyst: Phosphatidylserine synthase 1 (Ptdss1); EC 2.7.8.-
2. Transport: PS(22:1(13Z)/22:2(13Z,16Z)) [Endoplasmic Reticulum Membrane] => PS(22:1(13Z)/22:2(13Z,16Z)) [Mitochondrial Inner Membrane]
3. PS(22:1(13Z)/22:2(13Z,16Z)) => PE(22:1(13Z)/22:2(13Z,16Z)) + Carbon dioxide; catalyst: Phosphatidylserine decarboxylase proenzyme, mitochondrial (Pisd)
4. Transport: PE(22:1(13Z)/22:2(13Z,16Z)) [Endoplasmic Reticulum Membrane] => PE(22:1(13Z)/22:2(13Z,16Z)) [Mitochondrial Inner Membrane]
5. Ethanolamine + Adenosine triphosphate => Adenosine diphosphate + Hydrogen Ion + O-Phosphoethanolamine; catalyst: Choline kinase alpha (Chka); EC 2.7.1.82
6. Cytidine triphosphate + O-Phosphoethanolamine => CDP-Ethanolamine + Pyrophosphate; catalyst: Ethanolamine-phosphate cytidylyltransferase (Pcyt2); EC 2.7.7.14
7. CDP-Ethanolamine + DG(22:1(13Z)/22:2(13Z,16Z)/0:0) => Cytidine monophosphate + PE(22:1(13Z)/22:2(13Z,16Z)); catalyst: Choline/ethanolaminephosphotransferase 1 (Cept1)

## Linked pathways
Phosphatidylcholine Biosynthesis via PC(22:1(13Z)/22:2(13Z,16Z))

## Proteins
Phosphatidylserine synthase 1 (Ptdss1, Q99LH2); Ethanolamine-phosphate cytidylyltransferase (Pcyt2, Q922E4); Choline kinase alpha (Chka, O54804); Choline/ethanolaminephosphotransferase 1 (Cept1, Q8BGS7); Phosphatidylserine decarboxylase proenzyme, mitochondrial (Pisd, Q8BSF4)

## Metabolites
Adenosine diphosphate; Adenosine triphosphate; CDP-Ethanolamine; Carbon dioxide; Choline; Cytidine monophosphate; Cytidine triphosphate; DG(22:1(13Z)/22:2(13Z,16Z)/0:0); Ethanolamine; Hydrogen Ion; L-Serine; O-Phosphoethanolamine; PC(22:1(13Z)/22:2(13Z,16Z)); PE(22:1(13Z)/22:2(13Z,16Z)); PS(22:1(13Z)/22:2(13Z,16Z)); Pyrophosphate

## Description
Phosphatidylethanolamines (PE) are a class of phospholipids that incorporate a phosphoric acid headgroup into a diacylglycerol backbone. They are the second most abundant phospholipid in eukaryotic cell membranes, and contrary to phosphatidylcholine, it is concentrated with phosphatidylserine in the cell membrane's inner leaflet. In the visualization, all enzymes that are dark green in colour are membrane-localized. The first pathway synthesizes phosphatidylethanolamine from ethanolamine via the Kennedy pathway. First, the cytosol-localized enzyme choline/ethanolamine kinase catalyzes the conversion of choline into phosphocholine. Second, choline-phosphate cytidylyltransferase, localized to the endoplasmic reticulum membrane, catalyzes the conversion of phosphocholine to CDP-choline. Last, choline/ethanolaminephosphotransferase catalyzes phosphatidylcholine biosynthesis from CDP-choline. It requires either magnesium or manganese ions as cofactors. Phosphatidylethanolamine is also synthesized from phosphatidylserine at the mitochondrial inner membrane by phosphatidylserine decarboxylase. Phosphatidylserine, itself, is synthesized using a base-exchange reaction with phosphatidylcholine. This reaction is catalyzed by phosphatidylserine synthase which is located in the endoplasmic reticulum membrane.

## References
PMID 19468303, PMID 15489334, PMID 15161093, PMID 21183079, PMID 10432300, PMID 16141072, PMID 6862014

Pathway: Phosphatidylethanolamine Biosynthesis PE(22:1(13Z)/22:2(13Z,16Z)) (SMP0071685, PW072701)